KBase model GCF_000214355.1: Arginine and proline metabolism
Organism: Leadbettera azotonutricia ZAS-9
16 reactions and 12 genes.
The model file names no subsystems; reactions are grouped by the subsystem or pathway that their identifiers have in BiGG, VMH, KEGG or MetaCyc, so a group may be only a fragment of its pathway.

reaction | equation | compartment | EC | gene rule | PMID
N2-Acetyl-L-ornithine:2-oxoglutarate aminotransferase | 2-Oxoglutarate + N-Acetylornithine <-> L-Glutamate + 2-Acetamido-5-oxopentanoate | cytosol | 2.6.1.11 | TREAZ_RS12400 | -
ATP:L-glutamate 5-phosphotransferase | ATP + L-Glutamate <-> ADP + L-Glutamyl 5-phosphate | cytosol | 2.7.2.11 | TREAZ_RS15095 | -
L-glutamate-5-semialdehyde:NADP+ 5-oxidoreductase (phosphorylating) | NADPH + H+ + L-Glutamyl 5-phosphate -> NADP + Phosphate + L-Glutamate5-semialdehyde | cytosol | 1.2.1.41 | TREAZ_RS15090 | -
L-glutamate 5-semialdehyde dehydratase (spontaneous) | L-Glutamate5-semialdehyde -> H2O + H+ + 1-Pyrroline-5-carboxylate | cytosol | - | - | -
L-Proline:NADP+ 5-oxidoreductase | NADP + L-Proline <-> NADPH + 2 H+ + 1-Pyrroline-5-carboxylate | cytosol | 1.5.1.2 | TREAZ_RS15100 | -
L-Proline:NAD+ 5-oxidoreductase | NAD + L-Proline <-> NADH + 2 H+ + 1-Pyrroline-5-carboxylate | cytosol | 1.5.1.2 | TREAZ_RS15100 | -
Acetyl-CoA:L-glutamate N-acetyltransferase | Acetyl-CoA + L-Glutamate -> CoA + H+ + N-Acetyl-L-glutamate | cytosol | 2.3.1.1 | TREAZ_RS12410 | -
N2-Acetyl-L-ornithine:L-glutamate N-acetyltransferase | L-Glutamate + N-Acetylornithine <-> Ornithine + N-Acetyl-L-glutamate | cytosol | 2.3.1.35 | TREAZ_RS12410 | -
L-ornithine carboxy-lyase (putrescine-forming) | Ornithine + H+ -> CO2 + Putrescine | cytosol | 4.1.1.17 | TREAZ_RS15875 | -
N2-Acetyl-L-ornithine amidohydrolase | H2O + N-Acetylornithine <-> Acetate + Ornithine | cytosol | 3.5.1.14, 3.5.1.16 | TREAZ_RS07090 | -
ATP:N-acetyl-L-glutamate 5-phosphotransferase | ATP + N-Acetyl-L-glutamate <-> ADP + n-acetylglutamyl-phosphate | cytosol | 2.7.2.8 | TREAZ_RS12405 | -
N-acetyl-L-glutamate-5-semialdehyde:NADP+ 5-oxidoreductase (phosphrylating) | NADPH + H+ + n-acetylglutamyl-phosphate -> NADP + Phosphate + 2-Acetamido-5-oxopentanoate | cytosol | 1.2.1.38 | TREAZ_RS12415 | -
L-arginine carboxy-lyase (agmatine-forming) | L-Arginine + H+ -> CO2 + Agmatine | cytosol | 4.1.1.19 | TREAZ_RS15875 | -
4-Aminobutyraldehyde:NAD+ oxidoreductase | H2O + NADP + 4-Aminobutanal -> NADPH + 2 H+ + GABA | cytosol | 1.2.1.3 | TREAZ_RS15805 | -
4-aminobutanal:NAD+ 1-oxidoreductase | H2O + NAD + 4-Aminobutanal -> NADH + 2 H+ + GABA | cytosol | 1.2.1.-, 1.2.1.19, 1.2.1.3 | TREAZ_RS15805 | -
Urea-1-carboxylate amidohydrolase | H2O + 3 H+ + Allophanate -> 2 CO2 + 2 NH3 | cytosol | 3.5.1.54 | TREAZ_RS07585 and TREAZ_RS07590 | -

Genes: TREAZ_RS15095, TREAZ_RS12410, TREAZ_RS15875, TREAZ_RS12400, TREAZ_RS12405, TREAZ_RS15100, TREAZ_RS07090, TREAZ_RS15805, TREAZ_RS15090, TREAZ_RS12415, TREAZ_RS07585, TREAZ_RS07590